Pathway: Histidine metabolism - Arthrobacter sp. ATCC 21022
KEGG pathway arz00340
Organism: Arthrobacter sp. ATCC 21022 (Prokaryotes > Bacteria > Actinomycetota > Paenarthrobacter)
The steps and any description are KEGG's general ones. This genome's genes are matched to them by orthology.
Only part of this genome's gene assignments is listed here.
Class: Metabolism > Amino acid metabolism

[Histidine biosynthesis, PRPP => histidine (module M00026, complete in this genome)]
1) 5-Phospho-alpha-D-ribose 1-diphosphate <=> 1-(5-Phospho-D-ribosyl)-ATP. 1-(5-Phospho-D-ribosyl)-ATP + Diphosphate <=> ATP + 5-Phospho-alpha-D-ribose 1-diphosphate (R01071, EC 2.4.2.17). Catalysed by ATP phosphoribosyltransferase: AUT26_08065.
2) 1-(5-Phospho-D-ribosyl)-ATP => Phosphoribosyl-AMP. 1-(5-Phospho-D-ribosyl)-ATP + H2O <=> Phosphoribosyl-AMP + Diphosphate (R04035, EC 3.6.1.31). Catalysed by phosphoribosyl-ATP pyrophosphohydrolase: hisE (AUT26_08060).
3) Phosphoribosyl-AMP => 5-(5-Phospho-D-ribosylaminoformimino)-1-(5-phosphoribosyl)-imidazole-4-carboxamide. Phosphoribosyl-AMP + H2O <=> 5-(5-Phospho-D-ribosylaminoformimino)-1-(5-phosphoribosyl)-imidazole-4-carboxamide (R04037, EC 3.5.4.19). Catalysed by phosphoribosyl-AMP cyclohydrolase: AUT26_08080.
4) 5-(5-Phospho-D-ribosylaminoformimino)-1-(5-phosphoribosyl)-imidazole-4-carboxamide <=> N-(5'-Phospho-D-1'-ribulosylformimino)-5-amino-1-(5''-phospho-D-ribosyl)-4-imidazolecarboxamide (R04640, EC 5.3.1.16). Catalysed by phosphoribosyl isomerase A: AUT26_07060.
5) N-(5'-Phospho-D-1'-ribulosylformimino)-5-amino-1-(5''-phospho-D-ribosyl)-4-imidazolecarboxamide => D-erythro-1-(Imidazol-4-yl)glycerol 3-phosphate. N-(5'-Phospho-D-1'-ribulosylformimino)-5-amino-1-(5''-phospho-D-ribosyl)-4-imidazolecarboxamide + L-Glutamine <=> D-erythro-1-(Imidazol-4-yl)glycerol 3-phosphate + 1-(5'-Phosphoribosyl)-5-amino-4-imidazolecarboxamide + L-Glutamate (R04558, EC 4.3.2.10). Catalysed by imidazole glycerol-phosphate synthase subunit HisF: AUT26_08070; imidazole glycerol-phosphate synthase subunit HisH: AUT26_07055.
6) D-erythro-1-(Imidazol-4-yl)glycerol 3-phosphate => 3-(Imidazol-4-yl)-2-oxopropyl phosphate. D-erythro-1-(Imidazol-4-yl)glycerol 3-phosphate <=> 3-(Imidazol-4-yl)-2-oxopropyl phosphate + H2O (R03457, EC 4.2.1.19). Catalysed by imidazoleglycerol-phosphate dehydratase: AUT26_07050.
7) 3-(Imidazol-4-yl)-2-oxopropyl phosphate <=> L-Histidinol phosphate. L-Histidinol phosphate + 2-Oxoglutarate <=> 3-(Imidazol-4-yl)-2-oxopropyl phosphate + L-Glutamate (R03243, EC 2.6.1.9). Catalysed by histidinol-phosphate aminotransferase: AUT26_07045, AUT26_18485.
8) L-Histidinol phosphate => L-Histidinol. L-Histidinol phosphate + H2O <=> L-Histidinol + Orthophosphate (R03013, EC 3.1.3.15). Catalysed by histidinol-phosphatase: AUT26_13020.
9) L-Histidinol => L-Histidinal. L-Histidinol + NAD+ <=> L-Histidinal + NADH + H+ (R03012, EC 1.1.1.23). Catalysed by histidinol dehydrogenase: AUT26_07595.
10) L-Histidinal => L-Histidine. L-Histidinal + H2O + NAD+ <=> L-Histidine + NADH + H+ (R01163, EC 1.1.1.23). Catalysed by histidinol dehydrogenase: AUT26_07595.

[Histidine degradation, histidine => N-formiminoglutamate => glutamate (module M00045, complete in this genome)]
1) L-Histidine => Urocanate. L-Histidine <=> Urocanate + Ammonia (R01168, EC 4.3.1.3). Catalysed by histidine ammonia-lyase: AUT26_01705, AUT26_17435.
2) Urocanate => 4-Imidazolone-5-propanoate. 4-Imidazolone-5-propanoate <=> Urocanate + H2O (R02914, EC 4.2.1.49). Catalysed by urocanate hydratase: AUT26_01700.
3) 4-Imidazolone-5-propanoate => N-Formimino-L-glutamate. 4-Imidazolone-5-propanoate + H2O <=> N-Formimino-L-glutamate (R02288, EC 3.5.2.7). Catalysed by imidazolonepropionase: AUT26_06380.
4) N-Formimino-L-glutamate => N-Formyl-L-glutamate. Reaction R02286.
5) N-Formyl-L-glutamate => L-Glutamate. Reaction R00525.
* Alternative to steps 4-5: N-Formimino-L-glutamate => L-Glutamate. N-Formimino-L-glutamate + H2O <=> L-Glutamate + Formamide (R02285, EC 3.5.3.8). Catalysed by formiminoglutamase: AUT26_01730.

[Modules complete in this genome]
* Histidine biosynthesis, PRPP => histidine (M00026)
* Histidine degradation, histidine => N-formiminoglutamate => glutamate (M00045)
